One subsystem of Eubacterium ventriosum ATCC 27560 (cgj-tang/MAMBO_MCMC_run), a genome-scale metabolic model of Eubacterium ventriosum ATCC 27560: 3 reactions and 3 genes.
The model file names no subsystems; reactions are grouped by the subsystem or pathway that their identifiers have in BiGG, VMH, KEGG or MetaCyc, so a group may be only a fragment of its pathway.

1. adenylate kinase (Inorganic triphosphate), EC 2.7.4.3
   AMP + triphosphate(5-) <=> ADP + Diphosphate  (cytosol)
   Genes: 0000000.0.peg.1580 [g33]

2. Phosphoribosylaminoimidazole carboxylase, EC 4.1.1.21
   5-amino-1-(5-phospho-D-ribosyl)imidazole + ATP + Bicarbonate => 5-amino-1-(5-phospho-D-ribosyl)imidazole-4-carboxylate + ADP + proton + hydrogenphosphate  (cytosol)
   Genes: 411463.4.peg.612 [g46]

3. CTP synthase (NH3), EC 6.3.4.2
   ATP + Ammonium + UTP => ADP + CTP + 2 proton + hydrogenphosphate  (cytosol)
   Genes: 0000000.0.peg.207 [g116]

Subsystem: Nucleotide Metabolism